# Carbon fixation pathways in prokaryotes - Helicobacter pylori UM299
KEGG pathway hpym00720
Organism: Helicobacter pylori UM299 (Prokaryotes > Bacteria > Campylobacterota > Helicobacter)
Genes are placed on KEGG's reference pathway by orthology. The organism may not use every step.
Class: Metabolism > Energy metabolism

Carbon fixation is an important pathway for autotrophs living in various environments. Plants and cyanobacteria fix CO2 as organic compounds using solar energy mainly by the reductive pentose phosphate cycle (also called Calvin cycle, Calvin-Benson cycle, or Calvin-Benson-Bassham cycle). There are, at least, five additional carbon fixation pathways known to exist in autotrophic bacteria and archaea, which differ in reducing compounds, energy source, and oxygen sensitivity of enzymes. (i) The reductive citric acid cycle (Arnon-Buchanan cycle) is found in microaerophiles and anaerobes, such as green sulfur bacteria. In one complete turn of this cycle, four molecules of CO2 are fixed by the enzymes that are sensitive to oxygen, resulting in the production of one molecule of oxaloacetate, which is itself an intermediate of the cycle. (ii) The reductive acetyl-CoA pathway (Wood-Ljungdahl pathway) is found in strictly anaerobic bacteria and archaea (Proteobacteria, Planctomycetes, Spirochaetes, and Euryarchaeota), some of which are methane-forming. A bifunctional enzyme, carbon monoxide dehydrogenase/acetyl-CoA synthase, catalyzes the reactions from CO2 to CO and from CO2 to a methyl group, and then to generate acetyl-CoA. (iii) The 3-hydroxypropionate bicycle is found in some green non-sulphur bacteria of the family Chloroflexaceae. In one complete turn of this bicycle, three molecules of bicarbonate are converted into one molecule of pyruvate. In addition, this bicycle provides the secondary benefit of useful intermediates for biosynthesis: acetyl-CoA, glyoxylate, and succinyl-CoA. (iv) The hydroxypropionate-hydroxybutyrate cycle is found in aerobic Crenarchaeota, Acidianus, Metallosphaera, and Sulfolobales. Some of the intermediates and the carboxylation reactions are the same as in the 3-hydroxypropionate bicycle. One complete turn of this cycle generates two molecules of acetyl-CoA, one of which is reutilized in the the cycle and the other is removed for cell material biosynthesis. (v) The dicarboxylate-hydroxybutyrate cycle was named after its intermediates: succinate (a kind of dicarboxylate) and hydroxybutyrate. This cycle has been found only in Ignicoccus hospitals, a strictly anaerobic hyperthermophilic archaea. Recent genome study suggests that this cycle may exist in Desulfurococcales (to which Ignicoccus belongs) and Thermoproteales (a taxon close to the origin of archaea). The first half of the cycle, from acetyl-CoA to succinate-CoA, corresponds to the reductive citric acid cycle and the latter half of the cycle, from succinate-CoA to two molecules of acetyl-CoA, corresponds to the hydroxypropionate-hydroxybutyrate cycle.

Reductive citrate cycle (Arnon-Buchanan cycle) (module M00173, partly present):
Step 1: Acetyl-CoA => Pyruvate. 2 Reduced ferredoxin + Acetyl-CoA + CO2 + 2 H+ <=> 2 Oxidized ferredoxin + Pyruvate + CoA (R01196, EC 1.2.7.1, 1.2.7.11). Catalysed by pyruvate ferredoxin oxidoreductase alpha subunit: K749_00175; pyruvate ferredoxin oxidoreductase beta subunit: K749_00170; pyruvate ferredoxin oxidoreductase delta subunit: porD (K749_00180); pyruvate ferredoxin oxidoreductase gamma subunit: porC (K749_00185); 2-oxoglutarate/2-oxoacid ferredoxin oxidoreductase subunit alpha: K749_01660; 2-oxoglutarate/2-oxoacid ferredoxin oxidoreductase subunit beta: K749_01665. Alternatively: Pyruvate + CoA + Oxidized flavodoxin <=> Acetyl-CoA + CO2 + Reduced flavodoxin (R10866, EC 1.2.8.1). Catalysed by pyruvate synthase (flavodoxin) subunit A: K749_00175; pyruvate synthase (flavodoxin) subunit B: K749_00170; pyruvate synthase (flavodoxin) subunit C: porC; pyruvate synthase (flavodoxin) subunit D: porD.
Step 2: Pyruvate => Phosphoenolpyruvate. ATP + Pyruvate + H2O <=> AMP + Phosphoenolpyruvate + Orthophosphate (R00199, EC 2.7.9.2). Catalysed by pyruvate, water dikinase: K749_08855.
Step 3: Phosphoenolpyruvate => Oxaloacetate. Reaction R00345. No gene is listed for this step.
Step 4: Oxaloacetate => (S)-Malate. Reaction R00342. No gene is listed for this step.
Step 5: (S)-Malate <=> Fumarate. (S)-Malate <=> Fumarate + H2O (R01082, EC 4.2.1.2). Catalysed by fumarate hydratase, class II: fumC (K749_07160).
Step 6: Fumarate <=> Succinate. Quinone + Succinate <=> Hydroquinone + Fumarate (R02164, EC 1.3.5.1). Catalysed by succinate dehydrogenase flavoprotein subunit: K749_04725; succinate dehydrogenase iron-sulfur subunit: frdB (K749_04730); succinate dehydrogenase subunit C: K749_04720.
Step 7: Succinate => Succinyl-CoA. Reaction R00405. No gene is listed for this step.
Step 8: Succinyl-CoA => 2-Oxoglutarate. 2 Reduced ferredoxin + Succinyl-CoA + CO2 + 2 H+ <=> 2 Oxidized ferredoxin + 2-Oxoglutarate + CoA (R01197, EC 1.2.7.11, 1.2.7.3). Catalysed by 2-oxoglutarate/2-oxoacid ferredoxin oxidoreductase subunit alpha: K749_01660; 2-oxoglutarate/2-oxoacid ferredoxin oxidoreductase subunit beta: K749_01665; 2-oxoglutarate ferredoxin oxidoreductase subunit delta: K749_01655; 2-oxoglutarate ferredoxin oxidoreductase subunit gamma: oorC (K749_01670).
Step 9: 2-Oxoglutarate => Isocitrate. Isocitrate + NADP+ <=> 2-Oxoglutarate + CO2 + NADPH + H+ (R00267, EC 1.1.1.42). Catalysed by isocitrate dehydrogenase: K749_06965.
Step 10: Isocitrate => cis-Aconitate. Isocitrate <=> cis-Aconitate + H2O (R01900, EC 4.2.1.3). Catalysed by aconitate hydratase 2 / 2-methylisocitrate dehydratase: K749_02740.
Step 11: cis-Aconitate => Citrate. Citrate <=> cis-Aconitate + H2O (R01325, EC 4.2.1.3). Catalysed by aconitate hydratase 2 / 2-methylisocitrate dehydratase: K749_02740.
Step 12: Citrate => (3S)-Citryl-CoA. Reaction R01322. No gene is listed for this step.
Step 13: (3S)-Citryl-CoA => Oxaloacetate + Acetyl-CoA. Reaction R00354. No gene is listed for this step.

Further reactions:
  Acetyl-CoA => Malonyl-CoA. ATP + Acetyl-CoA + HCO3- <=> ADP + Orthophosphate + Malonyl-CoA (R00742, EC 6.4.1.2). Catalysed by acetyl-CoA carboxylase, biotin carboxylase subunit: K749_00315; acetyl-CoA carboxylase carboxyl transferase subunit alpha: K749_01490; acetyl-CoA carboxylase carboxyl transferase subunit beta: K749_08520; acetyl-CoA carboxylase biotin carboxyl carrier protein: K749_00320.
  Acetoacetyl-CoA => Acetyl-CoA. 2 Acetyl-CoA <=> CoA + Acetoacetyl-CoA (R00238, EC 2.3.1.9). Catalysed by acetyl-CoA C-acetyltransferase: K749_02165.
  10-Formyltetrahydrofolate => 5,10-Methenyltetrahydrofolate. 5,10-Methenyltetrahydrofolate + H2O <=> 10-Formyltetrahydrofolate + H+ (R01655, EC 3.5.4.9). Catalysed by methylenetetrahydrofolate dehydrogenase (NADP+) / methenyltetrahydrofolate cyclohydrolase: K749_01595.
  5,10-Methenyltetrahydrofolate => 5,10-Methylenetetrahydrofolate. 5,10-Methylenetetrahydrofolate + NADP+ <=> 5,10-Methenyltetrahydrofolate + NADPH (R01220, EC 1.5.1.5). Catalysed by methylenetetrahydrofolate dehydrogenase (NADP+) / methenyltetrahydrofolate cyclohydrolase: K749_01595.
  Acetyl-CoA <=> Acetyl phosphate. Acetyl-CoA + Orthophosphate <=> CoA + Acetyl phosphate (R00230, EC 2.3.1.8). Catalysed by phosphate acetyltransferase: K749_01050.
  Acetate => Acetyl-CoA. ATP + Acetate + CoA <=> AMP + Diphosphate + Acetyl-CoA (R00235, EC 6.2.1.1). Catalysed by acetyl-CoA synthetase: K749_03620.
